AGORA2 Salmonella enterica subsp enterica serovar Javiana str CFSAN001992: Aminosugar metabolism
Organism: Salmonella enterica subsp enterica serovar Javiana str CFSAN001992
19 reactions and 35 genes.

- N-acetyl-D-glucosamine + ATP -> N-acetyl-D-glucosamine 6-phosphate(2-) + ADP + H+ in the cytosol. N-Acetylglucosamine Kinase (EC 2.7.1.59), no gene assigned. Rhea 17420; KEGG R01201; MetaNetX MNXR95249.
- N-acetyl-D-glucosamine 6-phosphate(2-) <-> N-Acetyl-D-glucosamine 1-phosphate in the cytosol. Phosphoacetylglucosamine Mutase (EC 5.4.2.3), encoded by SEEJ0720_RS34505 or WP_000816454.1. MetaNetX MNXR95250.
- N-Acetyl-D-glucosamine 1-phosphate + H+ + UTP -> Diphosphate + UDP-N-acetyl-alpha-D-glucosamine(2-) in the cytosol. UDP-N-Acetylglucosamine Diphosphorylase (EC 2.7.7.23), encoded by (SEEJ0720_RS27010 and SEEJ0720_RS27010) or (SEEJ0720_RS36565 or WP_000253995.1). MetaNetX MNXR105033.
- UDP-N-acetyl-alpha-D-glucosamine(2-) <-> UDP-N-acetyl-D-mannosamine in the cytosol. UDP-N-acetylglucosamine 2-epimerase (EC 5.1.3.14), encoded by SEEJ0720_RS37255 or WP_000866685.1. MetaNetX MNXR55976.
- H2O + 2 NAD+ + UDP-N-acetyl-D-mannosamine -> 3 H+ + 2 NADH + UDP-N-acetyl-D-mannosaminouronate in the cytosol. UDP-N-acetyl-D-mannosamine oxidoreductase (EC 1.1.1.336), encoded by WP_001528968.1 or SEEJ0720_RS37260. MetaNetX MNXR55975.
- H2O + UDP-N-acetyl-alpha-D-glucosamine(2-) <-> N-acetyl-D-mannosamine + H+ + UDP in the cytosol. UDP-N-acetyl-D-glucosamine 2-epimerase (Hydrolysis) (EC 3.2.1.183, 5.1.3.14, 5.1.3.7), encoded by WP_000866685.1 or SEEJ0720_RS37255. KEGG R00414; MetaNetX MNXR105025.
- N-acetyl-D-mannosamine + ATP -> N-acetyl-D-mannosamine 6-phosphate(2-) + ADP + H+ in the cytosol. N-Acetyl-D-Mannosamine Kinase (EC 2.7.1.60), encoded by SEEJ0720_RS27825 or WP_000208970.1. Rhea 25256; KEGG R02705; MetaNetX MNXR95805.
- N-acetyl-D-mannosamine 6-phosphate(2-) <-> N-acetyl-D-glucosamine 6-phosphate(2-) in the cytosol. N-acetylmannosamine 6-phosphate epimerase (EC 5.1.3.9), encoded by SEEJ0720_RS27820 or SEEJ0720_RS43830 or WP_001529125.1 or WP_000054448.1. MetaNetX MNXR81674.
- N-acetyl-D-glucosamine 6-phosphate(2-) + H2O -> Acetate + D-Glucosamine 6-phosphate in the cytosol. N-Acetylglucosamine-6-Phosphate Deacetylase (EC 3.5.1.25), encoded by SEEJ0720_RS41850 or WP_001528982.1. Rhea 22939; KEGG R02059; MetaNetX MNXR95528.
- D-Glucosamine 6-phosphate + H2O -> D-Fructose 6-phosphate + Ammonium in the cytosol. Glucosamine-6-Phosphate Deaminase (EC 3.5.99.6), encoded by SEEJ0720_RS41845 or WP_001237059.1. Rhea 12175; KEGG R00765; MetaNetX MNXR99905.
- D-Fructose 6-phosphate + L-glutamine -> D-Glucosamine 6-phosphate + L-glutamate in the cytosol. Glutamine-Fructose-6-Phosphate Transaminase (EC 2.6.1.16), encoded by SEEJ0720_RS27015 or SEEJ0720_RS39995. MetaNetX MNXR100107.
- UDP-N-acetyl-alpha-D-glucosamine(2-) <-> UDP-N-acetyl-D-galactosamine(2-) in the cytosol. UDP-N-Acetylglucosamine 4-Epimerase (EC 5.1.3.7), encoded by SEEJ0720_RS25350 or (SEEJ0720_RS37830 or WP_001528808.1 or SEEJ0720_RS25350). MetaNetX MNXR55978.
- (R)-3-Hydroxytetradecanoyl-[acyl-carrier protein] + UDP-N-acetyl-alpha-D-glucosamine(2-) <-> acyl carrier protein + UDP-3-O-(3-hydroxytetradecanoyl)-N-acetylglucosamine in the cytosol. UDP-N-acetylglucosamine acyltransferase (EC 2.3.1.129), encoded by SEEJ0720_RS26020 or WP_000565949.1. MetaNetX MNXR38095.
- Phosphoenolpyruvate + UDP-N-acetyl-alpha-D-glucosamine(2-) <-> phosphate + UDP-N-acetyl-3-O-(1-carboxyvinyl)-D-glucosamine in the cytosol. UDP-N-acetylglucosamine 1-carboxyvinyltransferase (EC 2.5.1.7), encoded by WP_000357288.1 or SEEJ0720_RS27970. MetaNetX MNXR55980.
- N-acetylneuraminate -> N-acetyl-D-mannosamine + Pyruvate in the cytosol. N-Acetylneuraminate lyase (EC 4.1.3.3), encoded by (SEEJ0720_RS27810 or WP_001029667.1) or (WP_001029667.1 or SEEJ0720_RS27810). Rhea 23299; KEGG R01811; MetaNetX MNXR95296.
- CDPglucose -> CDP-4-dehydro-6-deoxy-D-glucose + H2O in the cytosol. CDPglucose 4,6-hydro-lyase (EC 4.2.1.45), encoded by SEEJ0720_RS37820 or (SEEJ0720_RS35725 or WP_001115217.1). MetaNetX MNXR15051.
- UDP-glucosamine <-> UDP-galactosamine in the cytosol. UDPglucosamine 4-epimerase, encoded by SEEJ0720_RS25350 or WP_001528808.1 or SEEJ0720_RS37830.
- ATP + D-Glucosamine -> ADP + D-Glucosamine 6-phosphate + H+ in the cytosol. Hexokinase (D-Glucosamine:ATP) (EC 2.7.1.1, 2.7.1.8), no gene assigned. Rhea 10951; KEGG R01961; MetaNetX MNXR100613.
- UDP-D-galactose(2-) -> UDP-D-galacto-1,4-furanose in the cytosol. UDPgalactopyranose mutase (EC 5.4.99.9), encoded by WP_001528772.1 or SEEJ0720_RS28445. MetaNetX MNXR55999.

Genes: SEEJ0720_RS34505, WP_000816454.1, SEEJ0720_RS27810, WP_001029667.1, SEEJ0720_RS41850, WP_001528982.1, SEEJ0720_RS27820, SEEJ0720_RS43830, WP_001529125.1, WP_000054448.1, SEEJ0720_RS27825, WP_000208970.1, SEEJ0720_RS37820, SEEJ0720_RS35725, WP_001115217.1, SEEJ0720_RS25350, WP_001528808.1, SEEJ0720_RS37830, SEEJ0720_RS41845, WP_001237059.1, SEEJ0720_RS27015, SEEJ0720_RS39995, WP_001528968.1, SEEJ0720_RS37260, SEEJ0720_RS37255, WP_000866685.1, SEEJ0720_RS26020, WP_000565949.1, WP_000357288.1, SEEJ0720_RS27970, SEEJ0720_RS27010, SEEJ0720_RS36565, WP_000253995.1, WP_001528772.1, SEEJ0720_RS28445